Pathway: Nitrogen cycle - Rhizobium sp. S41
KEGG pathway rhv01310
Organism: Rhizobium sp. S41 (Prokaryotes > Bacteria > Alphaproteobacteria > Rhizobium)
Projected from a reference pathway through KEGG orthologs, so not all of it need apply to this organism.
Class: Pathway map

This map is essentially the same as map00910 Nitrogen metabolism, but an emphasis here is how chemical compounds are transformed as a biogeochemical cycle and how different microorganisms are involved in specific transformation processes represented by KEGG module M numbers. They include: nitrogen fixation of converting atmospheric nitrogen to ammonia by diazotrophs, such as Rhizobium and Klebsiella, nitrification or oxidation of ammonia to nitrite and nitrate by denitrifying bacteria, such as Nitrosospira, denitrification or reduction of nitrate ultimately to molecular nitrogen by denitrifying bacteria, such as Pseudomonas, dissimilatory nitrate reduction from nitrate to ammonia by many bacteria including Enterobacteria, and annamox or anaerobic ammonium oxidation for conversion of nitrite and ammonium ion directly to molecular nitrogen by certain Planctomycetota. In the nitrogen cycle, eukaryotes are involved only in the energy-consuming assimilatory nitrate reduction. More details of organism groups responsible for each transformation step can be viewed from Taxonomy mapping.

Assimilatory nitrate reduction, nitrate => ammonia (module M00531, complete in this genome)
1) Nitrate => Nitrite. Nitrite + Acceptor + H2O <=> Nitrate + Reduced acceptor (R00798, EC 1.7.99.-). Catalysed by assimilatory nitrate reductase catalytic subunit: BA939_21670; nitrate reductase (cytochrome): BA939_19640; nitrate reductase (cytochrome), electron transfer subunit: BA939_19635.
2) Nitrite => Ammonia. Ammonia + 3 NAD+ + 2 H2O <=> Nitrite + 3 NADH + 3 H+ (R00787, EC 1.7.1.4). Catalysed by nitrite reductase [NAD(P)H] small subunit: BA939_21675; nitrite reductase [NAD(P)H] large subunit: BA939_21680. Alternatively: Ammonia + 3 NADP+ + 2 H2O <=> Nitrite + 3 NADPH + 3 H+ (R00789, EC 1.7.1.4). Catalysed by nitrite reductase [NAD(P)H] small subunit: BA939_21675; nitrite reductase [NAD(P)H] large subunit: BA939_21680.

Denitrification, nitrate => nitrogen (module M00529, partly present)
1) Nitrate => Nitrite. Reaction R00798 (BA939_21670, BA939_19640, BA939_19635), as in step 1 of module M00531.
* Alternative to step 1: Nitrate => Nitrite. 2 Ferrocytochrome + Nitrate <=> 2 Ferricytochrome + Nitrite + H2O (R03071, EC 1.9.6.1). Catalysed by nitrate reductase (cytochrome): BA939_19640.
2) Nitrite => Nitric oxide. Nitric oxide + H2O + Ferricytochrome c <=> Nitrite + Ferrocytochrome c + H+ (R00783, EC 1.7.2.1). Catalysed by nitrite reductase (NO-forming): BA939_19765. Alternatively: Nitric oxide + H2O + Oxidized azurin <=> Nitrite + Reduced azurin + H+ (R00785, EC 1.7.2.1). Catalysed by nitrite reductase (NO-forming): BA939_19765.
3) Nitric oxide => Nitrous oxide. 2 Nitric oxide + 2 Ferrocytochrome c + 2 H+ <=> Nitrous oxide + 2 Ferricytochrome c + H2O (R00294, EC 1.7.2.5). Catalysed by nitric oxide reductase subunit C: BA939_19730; nitric oxide reductase subunit B: BA939_19735.
4) Nitrous oxide => Nitrogen. Reaction R02804. No gene is listed for this step.

Modules complete in this genome
* Assimilatory nitrate reduction, nitrate => ammonia (M00531)
